# Biosynthesis of nucleotide sugars - Shewanella youngdeokensis
KEGG pathway syou01250
Organism: Shewanella youngdeokensis (Prokaryotes > Bacteria > other Gammaproteobacteria > Shewanella)
Genes are placed on KEGG's reference pathway by orthology. The organism may not use every step.
Only part of this genome's gene assignments is listed here.
Class: Pathway map

UDP-MurNAc biosynthesis, Fru-6P => UDP-MurNAc (module M00995, complete in this genome):
Step 1: D-Fructose 6-phosphate => D-Glucosamine 6-phosphate. L-Glutamine + D-Fructose 6-phosphate <=> L-Glutamate + D-Glucosamine 6-phosphate (R00768, EC 2.6.1.16). Catalysed by glutamine---fructose-6-phosphate transaminase (isomerizing): glmS (RGE70_18430).
Step 2: D-Glucosamine 6-phosphate => alpha-D-Glucosamine 1-phosphate. alpha-D-Glucosamine 1-phosphate <=> D-Glucosamine 6-phosphate (R02060, EC 5.4.2.10). Catalysed by phosphoglucosamine mutase: glmM (RGE70_04100).
Step 3: alpha-D-Glucosamine 1-phosphate => N-Acetyl-alpha-D-glucosamine 1-phosphate. Acetyl-CoA + alpha-D-Glucosamine 1-phosphate <=> CoA + N-Acetyl-alpha-D-glucosamine 1-phosphate (R05332, EC 2.3.1.157). Catalysed by bifunctional UDP-N-acetylglucosamine pyrophosphorylase / glucosamine-1-phosphate N-acetyltransferase: glmU (RGE70_18445).
Step 4: N-Acetyl-alpha-D-glucosamine 1-phosphate => UDP-N-acetyl-alpha-D-glucosamine. UTP + N-Acetyl-alpha-D-glucosamine 1-phosphate <=> Diphosphate + UDP-N-acetyl-alpha-D-glucosamine (R00416, EC 2.7.7.23). Catalysed by bifunctional UDP-N-acetylglucosamine pyrophosphorylase / glucosamine-1-phosphate N-acetyltransferase: glmU.
Step 5: UDP-N-acetyl-alpha-D-glucosamine => UDP-N-acetyl-3-(1-carboxyvinyl)-D-glucosamine. Phosphoenolpyruvate + UDP-N-acetyl-alpha-D-glucosamine <=> UDP-N-acetyl-3-(1-carboxyvinyl)-D-glucosamine + Orthophosphate (R00660, EC 2.5.1.7). Catalysed by UDP-N-acetylglucosamine 1-carboxyvinyltransferase: murA (RGE70_15355).
Step 6: UDP-N-acetyl-3-(1-carboxyvinyl)-D-glucosamine => UDP-N-acetylmuramate. UDP-N-acetylmuramate + NAD+ <=> UDP-N-acetyl-3-(1-carboxyvinyl)-D-glucosamine + NADH + H+ (R03191, EC 1.3.1.98). Catalysed by UDP-N-acetylmuramate dehydrogenase: murB (RGE70_18050). Alternatively: UDP-N-acetylmuramate + NADP+ <=> UDP-N-acetyl-3-(1-carboxyvinyl)-D-glucosamine + NADPH + H+ (R03192, EC 1.3.1.98). Catalysed by UDP-N-acetylmuramate dehydrogenase: murB.

dTDP-L-Rha biosynthesis, Glc-1P => dTDP-L-Rha (module M00793, complete in this genome):
Step 1: D-Glucose 1-phosphate => dTDP-glucose. dTTP + D-Glucose 1-phosphate <=> Diphosphate + dTDP-glucose (R02328, EC 2.7.7.24). Catalysed by glucose-1-phosphate thymidylyltransferase: rfbA (RGE70_05665).
Step 2: dTDP-glucose => dTDP-4-oxo-6-deoxy-D-glucose. dTDP-glucose <=> dTDP-4-oxo-6-deoxy-D-glucose + H2O (R06513, EC 4.2.1.46). Catalysed by dTDP-glucose 4,6-dehydratase: rfbB (RGE70_05680).
Step 3: dTDP-4-oxo-6-deoxy-D-glucose <=> dTDP-4-dehydro-beta-L-rhamnose (R06514, EC 5.1.3.13). Catalysed by dTDP-4-dehydrorhamnose 3,5-epimerase: rfbC (RGE70_05670).
Step 4: dTDP-4-dehydro-beta-L-rhamnose => dTDP-L-rhamnose. dTDP-L-rhamnose + NADP+ <=> dTDP-4-dehydro-beta-L-rhamnose + NADPH + H+ (R02777, EC 1.1.1.133). Catalysed by dTDP-4-dehydrorhamnose reductase: rfbD (RGE70_05675).

CMP-KDO biosynthesis, ribulose-5P => CMP-KDO (module M00063, complete in this genome):
Step 1: D-Ribulose 5-phosphate => D-Arabinose 5-phosphate. Reaction R01530.
Step 2: D-Arabinose 5-phosphate => 3-Deoxy-D-manno-octulosonate 8-phosphate. 3-Deoxy-D-manno-octulosonate 8-phosphate + Orthophosphate <=> Phosphoenolpyruvate + D-Arabinose 5-phosphate + H2O (R03254, EC 2.5.1.55). Catalysed by 2-dehydro-3-deoxyphosphooctonate aldolase (KDO 8-P synthase): kdsA (RGE70_03815).
Step 3: 3-Deoxy-D-manno-octulosonate 8-phosphate => 3-Deoxy-D-manno-octulosonate. 3-Deoxy-D-manno-octulosonate 8-phosphate + H2O <=> 3-Deoxy-D-manno-octulosonate + Orthophosphate (R03350, EC 3.1.3.45). Catalysed by 3-deoxy-D-manno-octulosonate 8-phosphate phosphatase (KDO 8-P phosphatase): kdsC (RGE70_15400).
Step 4: 3-Deoxy-D-manno-octulosonate => CMP-3-deoxy-D-manno-octulosonate. CTP + 3-Deoxy-D-manno-octulosonate <=> Diphosphate + CMP-3-deoxy-D-manno-octulosonate (R03351, EC 2.7.7.38). Catalysed by 3-deoxy-manno-octulosonate cytidylyltransferase (CMP-KDO synthetase): kdsB (RGE70_10140).

GDP-L-Fuc biosynthesis, GDP-Man => GDP-L-Fuc (module M01016, complete in this genome):
Step 1: GDP-mannose => GDP-4-dehydro-6-deoxy-D-mannose. GDP-mannose <=> GDP-4-dehydro-6-deoxy-D-mannose + H2O (R00888, EC 4.2.1.47). Catalysed by GDPmannose 4,6-dehydratase: gmd (RGE70_05740).
Step 2: GDP-4-dehydro-6-deoxy-D-mannose => GDP-L-fucose. GDP-L-fucose + NADP+ <=> GDP-4-dehydro-6-deoxy-D-mannose + NADPH + H+ (R05692, EC 1.1.1.271). Catalysed by GDP-L-fucose synthase: RGE70_05750.

ADP-LDmanHep biosynthesis, sedoheptulose-7P => ADP-LDmanHep (module M00064, partly present):
Step 1: Sedoheptulose 7-phosphate <=> D-glycero-beta-D-manno-Heptose 7-phosphate (R05645, EC 5.3.1.28). Catalysed by D-sedoheptulose 7-phosphate isomerase: RGE70_17600.
Step 2: D-glycero-beta-D-manno-Heptose 7-phosphate => D-glycero-beta-D-manno-Heptose 1,7-bisphosphate. ATP + D-glycero-beta-D-manno-Heptose 7-phosphate <=> ADP + D-glycero-beta-D-manno-Heptose 1,7-bisphosphate (R05646, EC 2.7.1.167). Catalysed by D-beta-D-heptose 7-phosphate kinase / D-beta-D-heptose 1-phosphate adenosyltransferase: hldE (RGE70_14680).
Step 3: D-glycero-beta-D-manno-Heptose 1,7-bisphosphate => D-glycero-beta-D-manno-Heptose 1-phosphate. D-glycero-beta-D-manno-Heptose 1,7-bisphosphate + H2O <=> D-glycero-beta-D-manno-Heptose 1-phosphate + Orthophosphate (R05647, EC 3.1.3.82). Catalysed by D-glycero-D-manno-heptose 1,7-bisphosphate phosphatase: gmhB (RGE70_11225).
Step 4: D-glycero-beta-D-manno-Heptose 1-phosphate => ADP-D-glycero-beta-D-manno-heptose. ATP + D-glycero-beta-D-manno-Heptose 1-phosphate <=> Diphosphate + ADP-D-glycero-beta-D-manno-heptose (R05644, EC 2.7.7.70). Catalysed by D-beta-D-heptose 7-phosphate kinase / D-beta-D-heptose 1-phosphate adenosyltransferase: hldE.
Step 5: ADP-D-glycero-beta-D-manno-heptose => ADP-L-glycero-beta-D-manno-heptose. Reaction R05176.

UDP-Glc biosynthesis, Glc => UDP-Glc (module M00549, partly present):
Step 1: alpha-D-Glucose => alpha-D-Glucose 6-phosphate. Reaction R01786 or R02189.
Step 2: alpha-D-Glucose 6-phosphate => D-Glucose 1-phosphate. D-Glucose 1-phosphate <=> alpha-D-Glucose 6-phosphate (R00959, EC 5.4.2.2). Catalysed by phosphoglucomutase: pgm (RGE70_09785).
Step 3: D-Glucose 1-phosphate => UDP-glucose. UTP + D-Glucose 1-phosphate <=> Diphosphate + UDP-glucose (R00289, EC 2.7.7.9). Catalysed by UTP--glucose-1-phosphate uridylyltransferase: galU (RGE70_06105).

GDP-DDmanHep biosynthesis, sedoheptulose-7P => GDP-DDmanHep (module M01028, partly present):
Step 1: Sedoheptulose 7-phosphate <=> D-glycero-alpha-D-manno-Heptose 7-phosphate (R09769, EC 5.3.1.28). Catalysed by D-sedoheptulose 7-phosphate isomerase: RGE70_17600.
Step 2: D-glycero-alpha-D-manno-Heptose 7-phosphate => D-glycero-alpha-D-manno-Heptose 1,7-bisphosphate. Reaction R09770.
Step 3: D-glycero-alpha-D-manno-Heptose 1,7-bisphosphate => D-glycero-alpha-D-manno-Heptose 1-phosphate. D-glycero-alpha-D-manno-Heptose 1,7-bisphosphate + H2O <=> D-glycero-alpha-D-manno-Heptose 1-phosphate + Orthophosphate (R09771, EC 3.1.3.83). Catalysed by D-glycero-D-manno-heptose 1,7-bisphosphate phosphatase: gmhB.
Step 4: D-glycero-alpha-D-manno-Heptose 1-phosphate => GDP-D-glycero-alpha-D-manno-heptose. Reaction R09772.

Further reactions:
- alpha-D-Galactose => alpha-D-Galactose 1-phosphate. ATP + alpha-D-Galactose <=> ADP + alpha-D-Galactose 1-phosphate (R01092, EC 2.7.1.6). Catalysed by galactokinase: galK (RGE70_01735), galK (RGE70_17320).
- UDP-glucose <=> UDP-alpha-D-galactose (R00291, EC 5.1.3.2). Catalysed by UDP-glucose 4-epimerase: galE (RGE70_06100).
- alpha-D-Glucose 6-phosphate <=> D-Fructose 6-phosphate (R13199, EC 5.3.1.9). Catalysed by glucose-6-phosphate isomerase: pgi (RGE70_13350).
- D-Fructose => D-Fructose 6-phosphate. ATP + D-Fructose <=> ADP + D-Fructose 6-phosphate (R00760, EC 2.7.1.4). Catalysed by fructokinase: mak (RGE70_06070).

Modules complete in this genome:
- CMP-KDO biosynthesis, ribulose-5P => CMP-KDO (M00063)
- UDP-Gal biosynthesis, Gal => UDP-Gal (M00554)
- dTDP-L-Rha biosynthesis, Glc-1P => dTDP-L-Rha (M00793)
- UDP-GlcNAc biosynthesis, prokaryotes, Fru-6P => UDP-GlcNAc (M00909)
- UDP-MurNAc biosynthesis, Fru-6P => UDP-MurNAc (M00995)
- GDP-L-Fuc biosynthesis, GDP-Man => GDP-L-Fuc (M01016)
